Cardiolipin Biosynthesis CL(12:0/a-21:0/i-24:0/25:0) (SMP0267009)

Organism: Mus musculus
Category: Metabolite Pathway / Metabolic

Description
Cardiolipin (CL) is an important component of the inner mitochondrial membrane where it constitutes about 20% of the total lipid composition. It is essential for the optimal function of numerous enzymes that are involved in mitochondrial energy metabolism (Wikipedia). Cardiolipin biosynthesis occurs mainly in the mitochondria, but there also exists an alternative synthesis route for CDP-diacylglycerol that takes place in the endoplasmic reticulum. This second route may supplement this pathway. All membrane-localized enzymes are coloured dark green in the image. First, dihydroxyacetone phosphate (or glycerone phosphate) from glycolysis is used by the cytosolic enzyme glycerol-3-phosphate dehydrogenase [NAD(+)] to synthesize sn-glycerol 3-phosphate. Second, the mitochondrial outer membrane enzyme glycerol-3-phosphate acyltransferase esterifies an acyl-group to the sn-1 position of sn-glycerol 3-phosphate to form 1-acyl-sn-glycerol 3-phosphate (lysophosphatidic acid or LPA). Third, the enzyme 1-acyl-sn-glycerol-3-phosphate acyltransferase converts LPA into phosphatidic acid (PA or 1,2-diacyl-sn-glycerol 3-phosphate) by esterifying an acyl-group to the sn-2 position of the glycerol backbone. PA is then transferred to the inner mitochondrial membrane to continue cardiolipin synthesis. Fourth, magnesium-dependent phosphatidate cytidylyltransferase catalyzes the conversion of PA into CDP-diacylglycerol. Fifth, CDP-diacylglycerol--glycerol-3-phosphate 3-phosphatidyltransferase synthesizes phosphatidylglycerophosphate (PGP). Sixth, phosphatidylglycerophosphatase and protein-tyrosine phosphatase dephosphorylates PGP to form phosphatidylglycerol (PG). Last, cardiolipin synthase catalyzes the synthesis of cardiolipin by transferring a phosphatidyl group from a second CDP-diacylglycerol to PG. It requires a divalent metal cation cofactor.

References
PMID 3027100, PMID 3755721, PMID 3015943, PMID 1721057, PMID 16682971, PMID 16141072